Organism: Saccharomyces cerevisiae
Category: Metabolic

## Summary
The biosynthesis of cardiolipin (CL) begins in the endoplasmic reticulum. Glycerone phosphate interacts with an NADPH resulting in the release of NADP and glycerol 3-phosphate. Glycerol 3-phosphate reacts with glycerol-3-phosphate O-acyltransferase resulting in the release of 1-acyl-sn-glycerol 3-phosphate (lysophosphatidic acid or LysoPA). The resulting compound reacts with an acyl-CoA via lysophosphatidate acyltransferase, resulting in the release of a phosphatidic acid (PA or 1,2-diacyl-sn-glycerol 3-phosphate). Phosphatidic acid is transported to the mitochondrial outer membrane. Once in, it gets transported into the mitochondrial inner membrane. The phosphatidic acid reacts with cytidine triphosphate through a phosphatidate cytidyltransferase resulting in the release of a CDP-diacylglycerol (CDP-DG). The resulting compound reacts with a glycerol 3-phosphate through a CDP-diacylglycerol-glycerol-3-phosphate 3-phosphatidyltransferase resulting in the release of cytidine monophosphate and phosphatidylglycerophosphate (PGP). PGP reacts with phosphatidylglycerophosphatase GEP4 resulting in the release of phosphatidylglycerol (PG). PG reacts with a CDP-DG through a cardiolipin synthase resulting in the release of CL and cytidine monophosphate. Cardiolipin remodelling begins with the removal of an acyl chain to form 1-monolysocardiolipin (1-MLCL) via the lipase Cld1p. This is followed by the enzyme Taz1p transferring an acyl chain from a phospholipid (e.g. phosphatidylcholine) to reform cardiolipin.

## Proteins
Glycerol-3-phosphate O-acyltransferase 2 (GPT2, P36148); Glycerol-3-phosphate O-acyltransferase 1 (SCT1, P32784); acyl-CoA:lyso-phospholipid acyltransferase (ALE1, Q08548); Probable 1-acyl-sn-glycerol-3-phosphate acyltransferase (SLC1, P33333); Lipase 4 (TGL4, P36165); Lysophosphatidic acid:oleoyl-CoA acyltransferase 1 (LOA1, Q06508); Lipase 5 (TGL5, Q12043); CDP-diacylglycerol--glycerol-3-phosphate 3-phosphatidyltransferase (PGS1, P25578); Phosphatidate cytidylyltransferase, mitochondrial (TAM41, P53230); Phosphatidylglycerophosphatase GEP4, mitochondrial (GEP4, P38812); Protein UPS1, mitochondrial (UPS1, Q05776); Mitochondrial distribution and morphology protein 34 (MDM34, P53083); Phosphatidate cytidylyltransferase (CDS1, P38221); Mitochondrial distribution and morphology protein 35 (MDM35, O60200); Maintenance of mitochondrial morphology protein 1 (MMM1, P41800); Mitochondrial distribution and morphology protein 10 (MDM10, P18409); Mitochondrial distribution and morphology protein 12 (MDM12, Q92328); Cardiolipin synthase (CMP-forming) (CRD1, Q07560); lipase Cldp1 (CENPK1137D_3078, N1P9W4); transacylase Taz1p (CENPK1137D_1833, N1NWI7)

## Metabolites
(2E)-Hexadecenoyl-CoA; 1-MLCL(0:0/16:0/16:0/16:0); 1-palmitoylglycerol 3-phosphate; 2-MLCL(16:0/16:0/16:0/0:0); CDP-DG(14:1(11Z)/16:1(11Z)); CDP-DG(18:0/20:0); CL(14:1(11Z)/16:1(11Z)/18:0/20:0); Coenzyme A; Cytidine monophosphate; Cytidine triphosphate; Glycerol 3-phosphate; Glycerone phosphate; Hydrogen Ion; NADP; NADPH; PA(14:1(11Z)/16:1(11Z)); PG(14:1(11Z)/16:1(11Z)); PGP(14:1(11Z)/16:1(11Z)); Palmityl-CoA; Phosphate; Pyrophosphate; Water

## Reactions
1. Hydrogen Ion + Glycerone phosphate + NADPH => NADP + Glycerol 3-phosphate
2. (2E)-Hexadecenoyl-CoA + Glycerol 3-phosphate => Coenzyme A + 1-palmitoylglycerol 3-phosphate; catalysed by Glycerol-3-phosphate O-acyltransferase (GPT2, SCT1)
3. Palmityl-CoA + 1-palmitoylglycerol 3-phosphate => Coenzyme A + PA(14:1(11Z)/16:1(11Z)); catalysed by oleoyl-CoA: lysophosphatidate acyltransferase (LOA1, ALE1, TGL4, SLC1, TGL5)
4. Transport: PA(14:1(11Z)/16:1(11Z)) [Endoplasmic Reticulum] => PA(14:1(11Z)/16:1(11Z)) [Mitochondrial Outer Membrane]; transporter: ERMES COMPLEX (MMM1, MDM12, MDM10, MDM34)
5. Transport: PA(14:1(11Z)/16:1(11Z)) [Mitochondrial Outer Membrane] => PA(14:1(11Z)/16:1(11Z)) [Inner Membrane]; transporter: Ups1/Mdm35p heterodimer (UPS1, MDM35)
6. Cytidine triphosphate + Hydrogen Ion + PA(14:1(11Z)/16:1(11Z)) => CDP-DG(14:1(11Z)/16:1(11Z)) + Pyrophosphate; catalysed by Phosphatidate cytidylyltransferase (CDS1, TAM41); EC 2.7.7.41
7. CDP-DG(14:1(11Z)/16:1(11Z)) + Glycerol 3-phosphate => Cytidine monophosphate + Hydrogen Ion + PGP(14:1(11Z)/16:1(11Z)); catalysed by CDP-diacylglycerol--glycerol-3-phosphate 3-phosphatidyltransferase (PGS1); EC 2.7.8.5
8. Water + PGP(14:1(11Z)/16:1(11Z)) => PG(14:1(11Z)/16:1(11Z)) + Phosphate; catalysed by Phosphatidylglycerophosphatase GEP4, mitochondrial (GEP4); EC 3.1.3.27
9. PG(14:1(11Z)/16:1(11Z)) + CDP-DG(18:0/20:0) => Cytidine monophosphate + CL(14:1(11Z)/16:1(11Z)/18:0/20:0) + Hydrogen Ion; catalysed by Cardiolipin synthase (CMP-forming) (CRD1); EC 2.7.8.41
10. CL(14:1(11Z)/16:1(11Z)/18:0/20:0) => CL(14:1(11Z)/16:1(11Z)/18:0/20:0) (the change is not specified)
11. CL(14:1(11Z)/16:1(11Z)/18:0/20:0) => 1-MLCL(0:0/16:0/16:0/16:0); catalysed by lipase Cldp1 (CENPK1137D_3078)
12. 1-MLCL(0:0/16:0/16:0/16:0) => 2-MLCL(16:0/16:0/16:0/0:0)
13. 2-MLCL(16:0/16:0/16:0/0:0) => 2-MLCL(16:0/16:0/16:0/0:0) (the change is not specified)
14. 2-MLCL(16:0/16:0/16:0/0:0) => CL(14:1(11Z)/16:1(11Z)/18:0/20:0); catalysed by transacylase Taz1p (CENPK1137D_1833)

Pathway: Cardiolipin Biosynthesis CL(14:1(11Z)/16:1(11Z)/18:0/20:0) (SMP0009242, PW010100)